Reactions with no subsystem in Cutibacterium acnes HL002PA2
Subsystem of AGORA2 Cutibacterium acnes HL002PA2, a genome-scale metabolic model of Cutibacterium acnes HL002PA2, version 2.01. It holds 23 reactions and 54 genes.

1. ATP synthase (four protons for one ATP), EC 3.6.3.14
   ADP [cytosol] + 4 H+ [extracellular space] + phosphate [cytosol] → ATP [cytosol] + H2O [cytosol] + 3 H+ [cytosol]
   Genes: HMPREF9614_RS03255 and unknown gene and HMPREF9614_RS03260 and unknown gene and HMPREF9614_RS03245 and HMPREF9614_RS03280 and unknown gene and HMPREF9614_RS03250 and (WP_002516827.1 or HMPREF9614_RS03240)
   MetaNetX MNXR81785

2. cytochrome-c oxidase (2 protons), EC 1.9.3.1
   2 Ferrocytochrome C + 2 H+ + 0.5 O2 → 2 Ferricytochrome c + H2O  (cytosol)
   Genes: HMPREF9614_RS00710 or HMPREF9614_RS00715 or HMPREF9614_RS00760
   MetaNetX MNXR68605

3. cytochrome-c oxidase (H+/e- = 2), EC 1.9.3.1
   2 Ferrocytochrome C [cytosol] + 6 H+ [cytosol] + 0.5 O2 [cytosol] → 2 Ferricytochrome c [cytosol] + H2O [cytosol] + 4 H+ [extracellular space]
   Genes: HMPREF9614_RS00710 and HMPREF9614_RS00760 and unknown gene and HMPREF9614_RS00715
   MetaNetX MNXR80471

4. cytochrome oxidase bd (ubiquinol-8: 2 protons), EC 1.10.3.14
   2 H+ [cytosol] + 0.5 O2 [cytosol] + Ubiquinol-8 [cytosol] → H2O [cytosol] + 2 H+ [extracellular space] + Ubiquinone-8 [cytosol]
   Genes: 765116.3.764.peg or 765116.3.765.peg
   MetaNetX MNXR55178

5. Fe2 NAD oxidoreductase
   2 Fe2+ + H+ + NAD+ ⇌ 2 Fe3+ + NADH  (cytosol)
   Genes: HMPREF9614_RS08990
   MetaNetX MNXR7459

6. bio1
   0.0079397 10-Formyltetrahydrofolate + 0.0079397 2-Demethylmenaquinone 8 + 0.0079397 5-Methyltetrahydrofolate + 0.0079397 acyl carrier protein + 0.0018061 Peptidoglycan polymer (n subunits) + 0.0079397 Adenosylcobalamin + 0.0018061 Anteisoheptadecanoyllipoteichoic acid (n=24), linked, unsubstituted + 0.0018061 Anteisoheptadecanoyllipoteichoic acid (n=24), linked, N-acetyl-D-glucosamine + 0.0018061 Anteisoheptadecanoyllipoteichoic acid (n=24), linked, D-alanine substituted + 0.0018061 Anteisoheptadecanoyllipoteichoic acid (n=24), linked, glucose substituted + 0.26756 L-alanine + 0.0079397 S-Adenosyl-L-methionine + 0.1934 L-arginine + 0.14833 L-asparagine + 0.14833 L-aspartate + 41.2914 ATP + 0.0079397 calcium(2+) + 0.0079397 Chloride + 0.0085871 cardiolipin (tetraoctadecanoyl, n-C18:0) + 0.0085871 cardiolipin (14-methyl-hexadecanoyl, anteiso-C17) + 0.0085871 cardiolipin (15-methyl-hexadecanoyl, iso-C17) + 0.0079397 CoA + 0.0079397 Co2+ + 0.026124 CTP + 0.0079397 Cu2+ + 0.056954 L-cysteine + 0.010721 dATP + 0.016149 dCTP + 0.016149 dGTP + DNA replication + 0.010721 dTTP + 0.0079397 FAD + 0.0079397 Fe2+ + 0.0079397 Fe3+ + 0.261 L-glutamine + 0.261 L-glutamate + 0.40933 Glycine + 0.0018061 glycerol teichoic acid (n=45), linked, unsubstituted + 0.0018061 glycerol teichoic acid (n=45), linked, D-ala substituted + 0.0018061 glycerol teichoic acid (n=45), linked, glucose substituted + 0.0079397 Reduced glutathione + 0.042403 GTP + 41.257 H+ + 0.081948 L-histidine + 0.0018061 Isoheptadecanoyllipoteichoic acid (n=24), linked, unsubstituted + 0.0018061 Isoheptadecanoyllipoteichoic acid (n=24), linked, N-acetyl-D-glucosamine + 0.0018061 Isoheptadecanoyllipoteichoic acid (n=24), linked, D-alanine substituted + 0.0018061 Isoheptadecanoyllipoteichoic acid (n=24), linked, glucose substituted + 0.27043 L-isoleucine + 0.0079397 potassium + 0.34746 L-leucine + 0.3237 L-lysine + 0.1135 L-methionine + 0.0079397 magnesium + 0.0079397 Mn2+ + 0.0079397 Menaquinone 8 + 0.0079397 NAD+ + 0.0079397 NADP+ + 0.0085871 phosphatidylethanolamine (dioctadecanoyl, n-C18:0) + 0.0085871 Phosphatidylethanolamine (14-methyl-hexadecanoyl, anteiso-C17) + 0.0085871 Phosphatidylethanolamine (15-methyl-hexadecanoyl, iso-C17) + 0.0085871 Phosphatidylglycerol (dioctadecanoyl, n-C18:0) + 0.0085871 Phosphatidylglycerol (14-methyl-hexadecanoyl, anteiso-C17) + 0.0085871 Phosphatidylglycerol (15-methyl-hexadecanoyl, iso-C17) + 0.17619 L-phenylalanine + 0.0079397 Protoheme + 0.16103 L-proline + Protein biosynthesis + 0.0079397 Putrescine + 0.0079397 Pyridoxal 5-phosphate + 0.0079397 Ubiquinone-8 + 0.0079397 Riboflavin + RNA transcription + 0.21675 L-serine + 0.0079397 Siroheme + 0.0079397 sulfate + 0.0079397 Spermidine + 0.0018061 Stearoyllipoteichoic acid (n=24), linked, unsubstituted + 0.0018061 Stearoyllipoteichoic acid (n=24), linked, N-acetyl-D-glucosamine + 0.0018061 Stearoyllipoteichoic acid (n=24), linked, D-alanine substituted + 0.0018061 Stearoyllipoteichoic acid (n=24), linked, glucose substituted + 0.0018061 minor teichoic acid (acetylgalactosamine glucose phosphate, n=30) + 0.0079397 5,6,7,8-Tetrahydrofolate + 0.0079397 Thiamine diphosphate + 0.18684 L-threonine + 0.054496 L-tryptophan + 0.11104 L-tyrosine + 0.0018061 Undecaprenyl diphosphate + 0.001806 UDP-D-glucuronate + 0.028225 UTP + 0.30772 L-valine + 0.0079397 Zinc → 0.0072242 Peptidoglycan polymer (n-1 subunits) + 41.257 ADP + 0.0079397 apoprotein + Produced biomass + 0.0079397 Cobinamide + 0.0079397 5,6-Dimethylbenzimidazole + 45.354 H2O + 41.2491 phosphate + 0.18489 Diphosphate  (cytosol)

7. flavin reductase (NAD), EC 1.5.1.36, 1.5.1.41
   H+ + NADH + Riboflavin → NAD+ + Reduced riboflavin  (cytosol)
   Genes: HMPREF9614_RS04880
   MetaNetX MNXR82867

8. hydrogenase (ubiquinone-8: 2 protons), EC 1.12.99.6
   Hydrogen [cytosol] + 2 H+ [cytosol] + Ubiquinone-8 [cytosol] → 2 H+ [extracellular space] + Ubiquinol-8 [cytosol]
   Genes: unknown genes and HMPREF9614_RS07520 and unknown genes
   MetaNetX MNXR69266

9. NADH dehydrogenase (ubiquinone-8 ), EC 1.6.5.3
   H+ + NADH + Ubiquinone-8 → NAD+ + Ubiquinol-8  (cytosol)
   Genes: WP_002516088.1 or WP_002515932.1 or WP_002516075.1 or WP_002516021.1 or HMPREF9614_RS07635 or WP_002517111.1
   MetaNetX MNXR83430

10. NADH dehydrogenase (ubiquinone-8 & 3.5 protons), EC 1.6.5.3
   4.5 H+ [cytosol] + NADH [cytosol] + Ubiquinone-8 [cytosol] → 3.5 H+ [extracellular space] + NAD+ [cytosol] + Ubiquinol-8 [cytosol]
   Genes: HMPREF9614_RS10800 and HMPREF9614_RS10850 and HMPREF9614_RS10785 and HMPREF9614_RS10795 and HMPREF9614_RS10815 and HMPREF9614_RS10790 and HMPREF9614_RS10830 and HMPREF9614_RS10805 and (HMPREF9614_RS10840 or HMPREF9614_RS04130) and HMPREF9614_RS10820 and HMPREF9614_RS10825 and (HMPREF9614_RS10810 or HMPREF9614_RS04125) and (HMPREF9614_RS10845 or HMPREF9614_RS04135) and (HMPREF9614_RS10835 or HMPREF9614_RS07035)
   MetaNetX MNXR83431

11. Nitrate reductase (Ubiquinol-8), EC 1.7.99.4
   2 H+ [cytosol] + Nitrate [cytosol] + Ubiquinol-8 [cytosol] → H2O [cytosol] + 2 H+ [extracellular space] + Nitrite [cytosol] + Ubiquinone-8 [cytosol]
   Genes: 765116.3.1106_3.peg or 765116.3.1107_4.peg or 765116.3.1108_2.peg or 765116.3.1109_1.peg
   MetaNetX MNXR55771

12. sn-glycerol 3-phosphate:quinone oxidoreductase
   Glycerol 3-phosphate + Chinone ⇌ Dihydroxyacetone phosphate + Hydroquinone  (cytosol)
   Genes: WP_002516474.1

13. Cytochrome oxidase, proton pump (Menaquinol), EC 1.10.3.12
   4 H+ [cytosol] + Menaquinol 8 [cytosol] + 0.5 O2 [cytosol] → H2O [cytosol] + 4 H+ [extracellular space] + Menaquinone 8 [cytosol]
   Genes: 765116.3.2237_7.peg or 765116.3.2249_8.peg or 765116.3.2250_6.peg or 765116.3.2251_5.peg

14. NADH dehydrogenase (menaquinone-8 & 0 protons), EC 1.6.5.3
   H+ + Menaquinone 8 + NADH → Menaquinol 8 + NAD+  (cytosol)
   Genes: WP_002516021.1 or HMPREF9614_RS07635 or WP_002517111.1 or WP_002516088.1 or WP_002515932.1 or WP_002516075.1
   MetaNetX MNXR83428

15. cytochrome oxidase bd (menaquinol-8: 2 protons), EC 1.10.3.12
   2 H+ [cytosol] + Menaquinol 8 [cytosol] + 0.5 O2 [cytosol] → H2O [cytosol] + 2 H+ [extracellular space] + Menaquinone 8 [cytosol]
   Genes: 765116.3.764.peg or 765116.3.765.peg
   MetaNetX MNXR68616

16. Dimethyl sulfoxide reductase (Menaquinol 8), EC 1.8.5.3
   Dimethyl sulfoxide + Menaquinol 8 → Dimethyl sulfide + H2O + Menaquinone 8  (cytosol)
   Genes: HMPREF9614_RS05910 and HMPREF9614_RS05915 and HMPREF9614_RS05920
   MetaNetX MNXR26703

17. Dimethyl sulfoxide reductase (Menaquinol)
   Dimethyl sulfoxide [extracellular space] + Menaquinol 8 [cytosol] → Dimethyl sulfide [extracellular space] + H2O [extracellular space] + Menaquinone 8 [cytosol]
   Genes: 765116.3.1114_18.peg or 765116.3.1115_17.peg or 765116.3.1116_14.peg

18. Nitrate reductase (Menaquinol-8), EC 1.7.99.4
   2 H+ [cytosol] + Menaquinol 8 [cytosol] + Nitrate [cytosol] → H2O [cytosol] + 2 H+ [extracellular space] + Menaquinone 8 [cytosol] + Nitrite [cytosol]
   Genes: 765116.3.1106_3.peg or 765116.3.1107_4.peg or 765116.3.1108_2.peg or 765116.3.1109_1.peg
   MetaNetX MNXR69545

19. Trimethylamine N-oxide reductase (menaquinol 8), EC 1.6.6.9
   H+ + Menaquinol 8 + Trimethylamine N-oxide → H2O + Menaquinone 8 + trimethylamine  (cytosol)
   Genes: HMPREF9614_RS05915 and HMPREF9614_RS05910 and HMPREF9614_RS05920
   MetaNetX MNXR26708

20. Dimethyl sulfoxide reductase (Demethylmenaquinol 8), EC 1.8.5.3
   2-Demethylmenaquinol 8 + Dimethyl sulfoxide → 2-Demethylmenaquinone 8 + Dimethyl sulfide + H2O  (cytosol)
   Genes: HMPREF9614_RS05920 and HMPREF9614_RS05910 and HMPREF9614_RS05915
   MetaNetX MNXR26772

21. NADH dehydrogenase (demethylmenaquinone-8 & 0 protons), EC 1.6.5.3
   2-Demethylmenaquinone 8 + H+ + NADH → 2-Demethylmenaquinol 8 + NAD+  (cytosol)
   Genes: WP_002516075.1 or WP_002515932.1 or WP_002516088.1 or HMPREF9614_RS07635 or WP_002517111.1 or WP_002516021.1
   MetaNetX MNXR26765

22. Dimethyl sulfoxide reductase (2-demethylmenaquinone)
   2-Demethylmenaquinol 8 [cytosol] + Dimethyl sulfoxide [extracellular space] → 2-Demethylmenaquinone 8 [cytosol] + Dimethyl sulfide [extracellular space] + H2O [extracellular space]
   Genes: 765116.3.1114_18.peg or 765116.3.1115_17.peg or 765116.3.1116_14.peg

23. Trimethylamine N-oxide reductase (demethylmenaquinol 8), EC 1.6.6.9
   2-Demethylmenaquinol 8 + H+ + Trimethylamine N-oxide → 2-Demethylmenaquinone 8 + H2O + trimethylamine  (cytosol)
   Genes: HMPREF9614_RS05910 and HMPREF9614_RS05915 and HMPREF9614_RS05920
   MetaNetX MNXR26771